SRR9206015.asm1 (Gibbons-Lab/2021_microbiome_course_data): Propanoate metabolism
Organism: an organism or community that the file does not name
5 reactions and 4 genes.
The model file names no subsystems; reactions are grouped by the subsystem or pathway that their identifiers have in BiGG, VMH, KEGG or MetaCyc, so a group may be only a fragment of its pathway.

1. Acetyl-CoA synthase (propionate) (ACS2), EC 6.2.1.17
   ATP + CoA + Propionate (n-C3:0) => AMP + Propanoyl-CoA + Diphosphate  (cytosol)
   Genes: k141_3206_193
   MetaNetX MNXR95222

2. PACPT_1
   CoA + Propionyladenylate <=> AMP + Propanoyl-CoA  (cytosol)
   Genes: k141_3206_193

3. Propionyl-CoA carboxylase (PPCOAC), EC 6.4.1.3
   ATP + Bicarbonate + Propanoyl-CoA => ADP + H+ + (S)-Methylmalonyl-CoA + Phosphate  (cytosol)
   Genes: k141_2820_5 or k141_2913_17 or k141_308_28
   Rhea 23720, 23721; KEGG R01859; MetaNetX MNXR103100

4. APAT_1
   ATP + Propionate (n-C3:0) <=> Propionyladenylate + Diphosphate  (cytosol)
   Genes: k141_3206_193

5. (S)-Methylmalonate semialdehyde:NAD+ oxidoreductase (CoA-propanoylating) (MMTSAO), EC 1.2.1.27
   CoA + (S)-Methylmalonate semialdehyde + NAD+ => CO2 + NADH + Propanoyl-CoA  (cytosol)
   Rhea 31047, 31048; KEGG R00935; MetaNetX MNXR101666